# Cardiolipin Biosynthesis CL(8:0/11:0/a-15:0/18:0) (SMP0227746)

Organism: Homo sapiens
Category: Metabolite Pathway / Metabolic

## Description
Cardiolipin (CL) is an important component of the inner mitochondrial membrane where it constitutes about 20% of the total lipid composition. It is essential for the optimal function of numerous enzymes that are involved in mitochondrial energy metabolism (Wikipedia). Cardiolipin biosynthesis occurs mainly in the mitochondria, but there also exists an alternative synthesis route for CDP-diacylglycerol that takes place in the endoplasmic reticulum. This second route may supplement this pathway. All membrane-localized enzymes are coloured dark green in the image. First, dihydroxyacetone phosphate (or glycerone phosphate) from glycolysis is used by the cytosolic enzyme glycerol-3-phosphate dehydrogenase [NAD(+)] to synthesize sn-glycerol 3-phosphate. Second, the mitochondrial outer membrane enzyme glycerol-3-phosphate acyltransferase esterifies an acyl-group to the sn-1 position of sn-glycerol 3-phosphate to form 1-acyl-sn-glycerol 3-phosphate (lysophosphatidic acid or LPA). Third, the enzyme 1-acyl-sn-glycerol-3-phosphate acyltransferase converts LPA into phosphatidic acid (PA or 1,2-diacyl-sn-glycerol 3-phosphate) by esterifying an acyl-group to the sn-2 position of the glycerol backbone. PA is then transferred to the inner mitochondrial membrane to continue cardiolipin synthesis. Fourth, magnesium-dependent phosphatidate cytidylyltransferase catalyzes the conversion of PA into CDP-diacylglycerol. Fifth, CDP-diacylglycerol--glycerol-3-phosphate 3-phosphatidyltransferase synthesizes phosphatidylglycerophosphate (PGP). Sixth, phosphatidylglycerophosphatase and protein-tyrosine phosphatase dephosphorylates PGP to form phosphatidylglycerol (PG). Last, cardiolipin synthase catalyzes the synthesis of cardiolipin by transferring a phosphatidyl group from a second CDP-diacylglycerol to PG. It requires a divalent metal cation cofactor.

## Reactions among these elements
1. Dihydroxyacetone phosphate + NADH => Glycerol 3-phosphate + NAD; catalyst: Glycerol-3-phosphate dehydrogenase [NAD(+)], cytoplasmic (GPD1)
2. Octanoyl-CoA + Glycerol 3-phosphate => Coenzyme A + LysoPA(8:0/0:0); catalyst: Glycerol-3-phosphate acyltransferase (GPAM)

## Proteins
Glycerol-3-phosphate dehydrogenase [NAD(+)], cytoplasmic (GPD1, P21695); 1-Acyl-sn-glycerol-3-phosphate acyltransferase epsilon (AGPAT5, Q9NUQ2); Phosphatidate cytidylyltransferase 2 (CDS2, O95674); CDP-diacylglycerol--glycerol-3-phosphate 3-phosphatidyltransferase, mitochondrial (PGS1, Q32NB8); Phosphatidylglycerophosphatase and protein-tyrosine phosphatase 1 (PTPMT1, Q8WUK0); Cardiolipin synthase (CRLS1, Q9UJA2); Glycerol-3-phosphate acyltransferase

## Genes in the diagram
GPAM

## Metabolites
Coenzyme A; Cytidine monophosphate; Cytidine triphosphate; Dihydroxyacetone phosphate; Glycerol 3-phosphate; Hydrogen Ion; LysoPA(8:0/0:0); NAD; NADH; Octanoyl-CoA; PG(16:0/16:0); Phosphate; Pyrophosphate; Undecanoyl-CoA; Water

## References
PMID 16678169, PMID 21173190, PMID 22409430, PMID 16460752, PMID 24549054, PMID 7772607, PMID 14702039, PMID 17974005